# Cardiolipin Biosynthesis CL(18:4(6Z,9Z,12Z,15Z)/18:1(9Z)/22:6(4Z,7Z,10Z,13Z,16Z,19Z)/22:6(4Z,7Z,10Z,13Z,16Z,19Z)) (SMP0219825)

Organism: Homo sapiens
Category: Metabolite Pathway / Metabolic

## Description
Cardiolipin (CL) is an important component of the inner mitochondrial membrane where it constitutes about 20% of the total lipid composition. It is essential for the optimal function of numerous enzymes that are involved in mitochondrial energy metabolism (Wikipedia). Cardiolipin biosynthesis occurs mainly in the mitochondria, but there also exists an alternative synthesis route for CDP-diacylglycerol that takes place in the endoplasmic reticulum. This second route may supplement this pathway. All membrane-localized enzymes are coloured dark green in the image. First, dihydroxyacetone phosphate (or glycerone phosphate) from glycolysis is used by the cytosolic enzyme glycerol-3-phosphate dehydrogenase [NAD(+)] to synthesize sn-glycerol 3-phosphate. Second, the mitochondrial outer membrane enzyme glycerol-3-phosphate acyltransferase esterifies an acyl-group to the sn-1 position of sn-glycerol 3-phosphate to form 1-acyl-sn-glycerol 3-phosphate (lysophosphatidic acid or LPA). Third, the enzyme 1-acyl-sn-glycerol-3-phosphate acyltransferase converts LPA into phosphatidic acid (PA or 1,2-diacyl-sn-glycerol 3-phosphate) by esterifying an acyl-group to the sn-2 position of the glycerol backbone. PA is then transferred to the inner mitochondrial membrane to continue cardiolipin synthesis. Fourth, magnesium-dependent phosphatidate cytidylyltransferase catalyzes the conversion of PA into CDP-diacylglycerol. Fifth, CDP-diacylglycerol--glycerol-3-phosphate 3-phosphatidyltransferase synthesizes phosphatidylglycerophosphate (PGP). Sixth, phosphatidylglycerophosphatase and protein-tyrosine phosphatase dephosphorylates PGP to form phosphatidylglycerol (PG). Last, cardiolipin synthase catalyzes the synthesis of cardiolipin by transferring a phosphatidyl group from a second CDP-diacylglycerol to PG. It requires a divalent metal cation cofactor.

## Proteins
Glycerol-3-phosphate dehydrogenase [NAD(+)], cytoplasmic (GPD1, P21695); 1-Acyl-sn-glycerol-3-phosphate acyltransferase epsilon (AGPAT5, Q9NUQ2); Phosphatidate cytidylyltransferase 2 (CDS2, O95674); CDP-diacylglycerol--glycerol-3-phosphate 3-phosphatidyltransferase, mitochondrial (PGS1, Q32NB8); Phosphatidylglycerophosphatase and protein-tyrosine phosphatase 1 (PTPMT1, Q8WUK0); Cardiolipin synthase (CRLS1, Q9UJA2); Glycerol-3-phosphate acyltransferase

## Genes in the diagram
GPAM

## Metabolites
CDP-DG(22:6(4Z,7Z,10Z,13Z,16Z,19Z)/22:6(4Z,7Z,10Z,13Z,16Z,19Z)); Coenzyme A; Cytidine monophosphate; Cytidine triphosphate; Dihydroxyacetone phosphate; Glycerol 3-phosphate; Hydrogen Ion; LysoPA(18:4(6Z,9Z,12Z,15Z)/0:0); NAD; NADH; Oleoyl-CoA; PA(18:4(6Z,9Z,12Z,15Z)/18:1(9Z)); PG(16:0/16:0); Phosphate; Pyrophosphate; Stearidonoyl-CoA; Water

## Reactions among these elements
1. Dihydroxyacetone phosphate + NADH => Glycerol 3-phosphate + NAD; catalysed by Glycerol-3-phosphate dehydrogenase [NAD(+)], cytoplasmic (GPD1)
2. Stearidonoyl-CoA + Glycerol 3-phosphate => Coenzyme A + LysoPA(18:4(6Z,9Z,12Z,15Z)/0:0); catalysed by Glycerol-3-phosphate acyltransferase (GPAM)

## References
PMID 16678169, PMID 21173190, PMID 22409430, PMID 16460752, PMID 24549054, PMID 7772607, PMID 14702039, PMID 17974005